Cholesterol metabolism in Escherichia coli KTE189
Subsystem of AGORA2 Escherichia coli KTE189, a genome-scale metabolic model of Escherichia coli KTE189, version 2.01. It holds 5 reactions and 6 genes.

- Dimethylallyl diphosphate + Isopentenyl diphosphate -> Geranyl diphosphate + Diphosphate in the cytosol. Dimethylallyltranstransferase (EC 2.5.1.1), encoded by unknown gene and (WP_001468221.1 or A13O_RS03090) and unknown gene and A13O_RS17490.
- Geranyl diphosphate + Isopentenyl diphosphate -> Farnesyl diphosphate + Diphosphate in the cytosol. Geranyltranstransferase (EC 2.5.1.10), encoded by (A13O_RS17490 and unknown gene and (A13O_RS03090 or WP_001468221.1) and unknown gene) or A13O_RS17490.
- Farnesyl diphosphate + Isopentenyl diphosphate -> 2-trans,6-trans,10-trans-geranylgeranyl diphosphate(3-) + Diphosphate in the cytosol. Farnesyltranstransferase (EC 2.5.1.29), encoded by WP_001468221.1 or A13O_RS03090.
- Farnesyl diphosphate + Isopentenyl diphosphate -> Diphosphate + trans,trans,cis-Geranylgeranyl diphosphate in the cytosol. Farnesyltranstransferase (Trans, Trans, Cis-Geranylgeranyl Diphosphate-Generating) (EC 2.5.1.-), encoded by A13O_RS21935.
- proton + Nicotinamide adenine dinucleotide - reduced + O2 + squalene -> (S)-2,3-epoxysqualene + Water + Nicotinamide adenine dinucleotide in the cytosol. Squalene epoxidase (nad[c]), encoded by WP_001298417.1 or WP_001350654.1.

Genes: WP_001468221.1, A13O_RS03090, A13O_RS17490, A13O_RS21935, WP_001298417.1, WP_001350654.1